One subsystem of AGORA2 Enterobacter nov ERR2221249, a genome-scale metabolic model of Enterobacter nov ERR2221249, version 2.01: 9 reactions and 18 genes.

reaction | equation | compartment | EC | gene rule | PMID
galactonate dehydratase | D-Galactonate => 2-Dehydro-3-deoxy-D-galactonate + H2O | cytosol | 4.2.1.6 | ERR2221249.contigs.RAST.CDS.960 | -
2-dehydro-3-deoxygalactonokinase | 2-Dehydro-3-deoxy-D-galactonate + ATP => 2-Dehydro-3-deoxy-D-galactonate 6-phosphate + ADP + H+ | cytosol | 2.7.1.58 | ERR2221249.contigs.RAST.CDS.958 or ERR2221249.contigs.RAST.CDS.4807 | -
2-dehydro-3-deoxy-6-phosphogalactonate aldolase | 2-Dehydro-3-deoxy-D-galactonate 6-phosphate <=> Glyceraldehyde 3-phosphate + Pyruvate | cytosol | 4.1.2.21 | ERR2221249.contigs.RAST.CDS.4808 or ERR2221249.contigs.RAST.CDS.959 | -
Tagatose-bisphosphate aldolase | D-Tagatose 1,6-biphosphate <=> Dihydroxyacetone phosphate + Glyceraldehyde 3-phosphate | cytosol | 4.1.2.40 | ERR2221249.contigs.RAST.CDS.4681 or ERR2221249.contigs.RAST.CDS.4680 or ERR2221249.contigs.RAST.CDS.1575 or ERR2221249.contigs.RAST.CDS.1410 | -
UTP-Glucose-1-Phosphate Uridylyltransferase | D-Glucose 1-phosphate + H+ + UTP <=> Diphosphate + UDPglucose | cytosol | 2.7.7.9 | ERR2221249.contigs.RAST.CDS.5864 or ERR2221249.contigs.RAST.CDS.821 | -
UDPglucose 4-Epimerase | UDPglucose <=> UDP-D-galactose(2-) | cytosol | 5.1.3.2 | ERR2221249.contigs.RAST.CDS.4095 | -
Galactose-1-Phosphate Uridylyltransferase | D-galactopyranose 1-phosphate + H+ + UTP <=> Diphosphate + UDP-D-galactose(2-) | cytosol | 2.7.7.10, 2.7.7.64 | ERR2221249.contigs.RAST.CDS.4094 | -
b-galactosidase | H2O + Lactose => D-Galactose + D-glucose | cytosol | 3.2.1.23 | ERR2221249.contigs.RAST.CDS.310 or ERR2221249.contigs.RAST.CDS.3083 or ERR2221249.contigs.RAST.CDS.579 or ERR2221249.contigs.RAST.CDS.5535 | -
Galactokinase | ATP + D-Galactose => ADP + D-galactopyranose 1-phosphate + H+ | cytosol | 2.7.1.6 | ERR2221249.contigs.RAST.CDS.4093 | -

Genes: ERR2221249.contigs.RAST.CDS.958, ERR2221249.contigs.RAST.CDS.4807, ERR2221249.contigs.RAST.CDS.4808, ERR2221249.contigs.RAST.CDS.959, ERR2221249.contigs.RAST.CDS.960, ERR2221249.contigs.RAST.CDS.4093, ERR2221249.contigs.RAST.CDS.4094, ERR2221249.contigs.RAST.CDS.5864, ERR2221249.contigs.RAST.CDS.821, ERR2221249.contigs.RAST.CDS.310, ERR2221249.contigs.RAST.CDS.3083, ERR2221249.contigs.RAST.CDS.579, ERR2221249.contigs.RAST.CDS.5535, ERR2221249.contigs.RAST.CDS.4681, ERR2221249.contigs.RAST.CDS.4680, ERR2221249.contigs.RAST.CDS.1575, ERR2221249.contigs.RAST.CDS.1410, ERR2221249.contigs.RAST.CDS.4095

Subsystem: Galactose metabolism